Aromatic Compounds Degradation, B Ketoadipate pathway in an organism or community that the file does not name
Subsystem of NT5025 (franciscozorrilla/melanie_screen_GEMs), a genome-scale metabolic model of an organism or community that the file does not name. It holds 5 reactions and 2 genes.
The model file names no subsystems; reactions are grouped by the subsystem or pathway that their identifiers have in BiGG, VMH, KEGG or MetaCyc, so a group may be only a fragment of its pathway.

1. Catechol 1,2-dioxygenase;, EC 1.13.11.1
   O2 + Catechol => 2 H+ + Cis,cis-Muconate  (cytosol)

2. Muconate cycloisomerase, EC 5.5.1.1
   H+ + Cis,cis-Muconate <=> Mucolactone  (cytosol)
   Genes: NZ_CP022122_1_22

3. Mucolactone isomerase, EC 5.3.3.4
   Mucolactone <=> 5-Oxo-4,5-dihydrofuran-2-acetate  (cytosol)

4. 3-oxoadipate enol-lactone hydrolase, EC 3.1.1.24
   H2O + 5-Oxo-4,5-dihydrofuran-2-acetate => H+ + 3-Oxoadipate  (cytosol)
   Genes: NZ_CP022122_1_998

5. 3-oxoadipate CoA-transferase, EC 2.8.3.6
   Succinyl-CoA + 3-Oxoadipate => 3-Oxoadipyl-CoA + Succinate  (cytosol)

Genes: NZ_CP022122_1_22, NZ_CP022122_1_998